Glutathione metabolism in Granulicatella elegans ATCC 700633
Subsystem of AGORA 1.03 Granulicatella elegans ATCC 700633, a genome-scale metabolic model of Granulicatella elegans ATCC 700633. It holds 4 reactions and 4 genes.

- L-cysteinylglycine + H2O -> L-cysteine + Glycine in the cytosol. Alanyl Aminopeptidase (Cys-Gly) (EC 3.4.11.1, 3.4.11.2, 3.4.11.23), encoded by g.2649.peg.261 or g.2649.peg.79.
- L-cysteinylglycine + L-glutamate(1-) -> Reduced glutathione + H2O in the cytosol. Gamma-glutamyltransferase, encoded by unknown gene.
- 2 Reduced glutathione + Hydrogen peroxide -> Oxidized glutathione + 2 H2O in the cytosol. Glutathione Peroxidase, encoded by g.2649.peg.516 or g.2649.peg.516.
- 2 Reduced glutathione + NADP+ <-> Oxidized glutathione + H+ + NADPH in the cytosol. glutathione disulfide reductase, encoded by g.2649.peg.1654.